Pathway: Biosynthesis of secondary metabolites - Marinobacter sp. CA1 (part 1 of 2)
KEGG pathway maca01110
Organism: Marinobacter sp. CA1 (Prokaryotes > Bacteria > other Gammaproteobacteria > Marinobacter)
The steps and any description are KEGG's general ones. This genome's genes are matched to them by orthology.
Only part of this genome's gene assignments is listed here.
Class: Pathway map

Valine/isoleucine biosynthesis, pyruvate => valine / 2-oxobutanoate => isoleucine (module M00019, complete in this genome):
Step 1: Pyruvate <=> (S)-2-Acetolactate. (S)-2-Acetolactate + CO2 <=> 2 Pyruvate (R00226, EC 2.2.1.6). Catalysed by acetolactate synthase I/III small subunit: ilvN (J2887_16940); acetolactate synthase II small subunit: ilvM (J2887_15355).
Step 2: (S)-2-Acetolactate <=> 3-Hydroxy-3-methyl-2-oxobutanoic acid (R05071, EC 1.1.1.86). Catalysed by ketol-acid reductoisomerase: ilvC (J2887_16935).
Step 3: 3-Hydroxy-3-methyl-2-oxobutanoic acid <=> (R)-2,3-Dihydroxy-3-methylbutanoate. (R)-2,3-Dihydroxy-3-methylbutanoate + NADP+ <=> 3-Hydroxy-3-methyl-2-oxobutanoic acid + NADPH + H+ (R04440, EC 1.1.1.86). Catalysed by ketol-acid reductoisomerase: ilvC.
* Alternative to steps 2-3: (S)-2-Acetolactate => (R)-2,3-Dihydroxy-3-methylbutanoate. (R)-2,3-Dihydroxy-3-methylbutanoate + NADP+ <=> (S)-2-Acetolactate + NADPH + H+ (R04439, EC 1.1.1.86). Catalysed by ketol-acid reductoisomerase: ilvC.
Step 4: (R)-2,3-Dihydroxy-3-methylbutanoate <=> 3-Methyl-2-oxobutanoic acid. (R)-2,3-Dihydroxy-3-methylbutanoate <=> 3-Methyl-2-oxobutanoic acid + H2O (R04441, EC 4.2.1.9). Catalysed by dihydroxy-acid dehydratase: ilvD (J2887_16625).
Step 5: 3-Methyl-2-oxobutanoic acid <=> L-Valine. Reaction R01214.
Step 6: New starting compound: 2-Oxobutanoate <=> (S)-2-Aceto-2-hydroxybutanoate. Pyruvate + 2-Oxobutanoate <=> (S)-2-Aceto-2-hydroxybutanoate + CO2 (R08648, EC 2.2.1.6). Catalysed by acetolactate synthase I/III small subunit: ilvN; acetolactate synthase II small subunit: ilvM.
Step 7: (S)-2-Aceto-2-hydroxybutanoate <=> (R)-3-Hydroxy-3-methyl-2-oxopentanoate (R05069, EC 1.1.1.86). Catalysed by ketol-acid reductoisomerase: ilvC.
Step 8: (R)-3-Hydroxy-3-methyl-2-oxopentanoate <=> (R)-2,3-Dihydroxy-3-methylpentanoate. (R)-2,3-Dihydroxy-3-methylpentanoate + NADP+ <=> (R)-3-Hydroxy-3-methyl-2-oxopentanoate + NADPH + H+ (R05068, EC 1.1.1.86). Catalysed by ketol-acid reductoisomerase: ilvC.
Step 9: (R)-2,3-Dihydroxy-3-methylpentanoate <=> (S)-3-Methyl-2-oxopentanoic acid. (R)-2,3-Dihydroxy-3-methylpentanoate <=> (S)-3-Methyl-2-oxopentanoic acid + H2O (R05070, EC 4.2.1.9). Catalysed by dihydroxy-acid dehydratase: ilvD.
Step 10: (S)-3-Methyl-2-oxopentanoic acid <=> L-Isoleucine. Reaction R02199.

Histidine biosynthesis, PRPP => histidine (module M00026, complete in this genome):
Step 1: 5-Phospho-alpha-D-ribose 1-diphosphate <=> 1-(5-Phospho-D-ribosyl)-ATP. 1-(5-Phospho-D-ribosyl)-ATP + Diphosphate <=> ATP + 5-Phospho-alpha-D-ribose 1-diphosphate (R01071, EC 2.4.2.17). Catalysed by ATP phosphoribosyltransferase: J2887_14270.
Step 2: 1-(5-Phospho-D-ribosyl)-ATP <=> Phosphoribosyl-AMP. Reaction R04035.
Step 3: Phosphoribosyl-AMP <=> 5-(5-Phospho-D-ribosylaminoformimino)-1-(5-phosphoribosyl)-imidazole-4-carboxamide. Phosphoribosyl-AMP + H2O <=> 5-(5-Phospho-D-ribosylaminoformimino)-1-(5-phosphoribosyl)-imidazole-4-carboxamide (R04037, EC 3.5.4.19). Catalysed by phosphoribosyl-AMP cyclohydrolase: hisI (J2887_01030), hisI (J2887_17765).
Step 4: 5-(5-Phospho-D-ribosylaminoformimino)-1-(5-phosphoribosyl)-imidazole-4-carboxamide <=> N-(5'-Phospho-D-1'-ribulosylformimino)-5-amino-1-(5''-phospho-D-ribosyl)-4-imidazolecarboxamide (R04640, EC 5.3.1.16). Catalysed by phosphoribosylformimino-5-aminoimidazole carboxamide ribotide isomerase: hisA (J2887_03500).
Step 5: N-(5'-Phospho-D-1'-ribulosylformimino)-5-amino-1-(5''-phospho-D-ribosyl)-4-imidazolecarboxamide <=> D-erythro-1-(Imidazol-4-yl)glycerol 3-phosphate. N-(5'-Phospho-D-1'-ribulosylformimino)-5-amino-1-(5''-phospho-D-ribosyl)-4-imidazolecarboxamide + L-Glutamine <=> D-erythro-1-(Imidazol-4-yl)glycerol 3-phosphate + 1-(5'-Phosphoribosyl)-5-amino-4-imidazolecarboxamide + L-Glutamate (R04558, EC 4.3.2.10). Catalysed by imidazole glycerol-phosphate synthase subunit HisF: hisF (J2887_03505); imidazole glycerol-phosphate synthase subunit HisH: hisH (J2887_03495).
Step 6: D-erythro-1-(Imidazol-4-yl)glycerol 3-phosphate <=> 3-(Imidazol-4-yl)-2-oxopropyl phosphate. D-erythro-1-(Imidazol-4-yl)glycerol 3-phosphate <=> 3-(Imidazol-4-yl)-2-oxopropyl phosphate + H2O (R03457, EC 4.2.1.19). Catalysed by imidazoleglycerol-phosphate dehydratase: hisB (J2887_03490).
Step 7: 3-(Imidazol-4-yl)-2-oxopropyl phosphate <=> L-Histidinol phosphate. Reaction R03243.
Step 8: L-Histidinol phosphate <=> L-Histidinol. Reaction R03013.
Step 9: L-Histidinol <=> L-Histidinal. L-Histidinol + NAD+ <=> L-Histidinal + NADH + H+ (R03012, EC 1.1.1.23). Catalysed by histidinol dehydrogenase: hisD (J2887_14265).
Step 10: L-Histidinal <=> L-Histidine. L-Histidinal + H2O + NAD+ <=> L-Histidine + NADH + H+ (R01163, EC 1.1.1.23). Catalysed by histidinol dehydrogenase: hisD.

Ubiquinone biosynthesis, prokaryotes, chorismate (+ polyprenyl-PP) => ubiquinol (module M00117, complete in this genome):
Step 1: Chorismate <=> 4-Hydroxybenzoate. Reaction R01302.
Step 2: 4-Hydroxybenzoate + all-trans-Polyprenyl diphosphate <=> 4-Hydroxy-3-polyprenylbenzoate. all-trans-Polyprenyl diphosphate + 4-Hydroxybenzoate <=> 4-Hydroxy-3-polyprenylbenzoate + Diphosphate (R05000, EC 2.5.1.39). Catalysed by 4-hydroxybenzoate polyprenyltransferase: ubiA (J2887_01690).
Step 3: 4-Hydroxy-3-polyprenylbenzoate <=> 2-Polyprenylphenol. 2-Polyprenylphenol + CO2 <=> 4-Hydroxy-3-polyprenylbenzoate (R04985, EC 4.1.1.98). Catalysed by 4-hydroxy-3-polyprenylbenzoate decarboxylase: ubiD (J2887_01255).
Step 4: 2-Polyprenylphenol <=> 2-Polyprenyl-6-hydroxyphenol. Reaction R08768.
Step 5: 2-Polyprenyl-6-hydroxyphenol <=> 2-Polyprenyl-6-methoxyphenol. 2-Polyprenyl-6-hydroxyphenol + S-Adenosyl-L-methionine <=> 2-Polyprenyl-6-methoxyphenol + S-Adenosyl-L-homocysteine (R08769, EC 2.1.1.222). Catalysed by 2-polyprenyl-6-hydroxyphenyl methylase / 3-demethylubiquinone-9 3-methyltransferase: ubiG (J2887_13410).
Step 6: 2-Polyprenyl-6-methoxyphenol <=> 2-Methoxy-6-all-trans-polyprenyl-1,4-benzoquinol. 2-Polyprenyl-6-methoxyphenol + Oxygen <=> 2-Methoxy-6-all-trans-polyprenyl-1,4-benzoquinol + H2O (R12658, EC 1.14.13.-). Catalysed by 2-octaprenyl-6-methoxyphenol hydroxylase: ubiH (J2887_17810).
Step 7: 2-Methoxy-6-all-trans-polyprenyl-1,4-benzoquinol <=> 5-Methoxy-2-methyl-3-(all-trans-polyprenyl)benzene-1,4-diol. S-Adenosyl-L-methionine + 2-Methoxy-6-all-trans-polyprenyl-1,4-benzoquinol <=> S-Adenosyl-L-homocysteine + 5-Methoxy-2-methyl-3-(all-trans-polyprenyl)benzene-1,4-diol (R09737, EC 2.1.1.201). Catalysed by demethylmenaquinone methyltransferase / 2-methoxy-6-polyprenyl-1,4-benzoquinol methylase: ubiE (J2887_17750).
Step 8: 5-Methoxy-2-methyl-3-(all-trans-polyprenyl)benzene-1,4-diol <=> 3-Demethylubiquinol. Reaction R12067.
Step 9: 3-Demethylubiquinol <=> Ubiquinol. S-Adenosyl-L-methionine + 3-Demethylubiquinol <=> S-Adenosyl-L-homocysteine + Ubiquinol (R12657, EC 2.1.1.64). Catalysed by 2-polyprenyl-6-hydroxyphenyl methylase / 3-demethylubiquinone-9 3-methyltransferase: ubiG.

Heme biosynthesis, plants and bacteria, glutamate => heme (module M00121, complete in this genome):
Step 1: L-Glutamate <=> L-Glutamyl-tRNA(Glu). Reaction R05578.
Step 2: L-Glutamyl-tRNA(Glu) <=> (S)-4-Amino-5-oxopentanoate. Reaction R04109.
Step 3: (S)-4-Amino-5-oxopentanoate <=> 5-Aminolevulinate. 5-Aminolevulinate <=> (S)-4-Amino-5-oxopentanoate (R02272, EC 5.4.3.8). Catalysed by glutamate-1-semialdehyde 2,1-aminomutase: hemL (J2887_18250).
Step 4: 5-Aminolevulinate <=> Porphobilinogen. 2 5-Aminolevulinate <=> Porphobilinogen + 2 H2O (R00036, EC 4.2.1.24). Catalysed by porphobilinogen synthase: hemB (J2887_01970).
Step 5: Porphobilinogen <=> Hydroxymethylbilane. 4 Porphobilinogen + H2O <=> Hydroxymethylbilane + 4 Ammonia (R00084, EC 2.5.1.61). Catalysed by hydroxymethylbilane synthase: hemC (J2887_01280).
Step 6: Hydroxymethylbilane <=> Uroporphyrinogen III. Reaction R03165.
Step 7: Uroporphyrinogen III <=> Coproporphyrinogen III. Uroporphyrinogen III <=> Coproporphyrinogen III + 4 CO2 (R03197, EC 4.1.1.37). Catalysed by uroporphyrinogen decarboxylase: hemE (J2887_17165).
Step 8: Coproporphyrinogen III <=> Protoporphyrinogen IX. Coproporphyrinogen III + Oxygen <=> Protoporphyrinogen IX + 2 CO2 + 2 H2O (R03220, EC 1.3.3.3). Catalysed by coproporphyrinogen III oxidase: hemF (J2887_20535). Alternatively: Coproporphyrinogen III + 2 S-Adenosyl-L-methionine <=> Protoporphyrinogen IX + 2 CO2 + 2 L-Methionine + 2 5'-Deoxyadenosine (R06895, EC 1.3.98.3). Catalysed by oxygen-independent coproporphyrinogen III oxidase: hemN (J2887_04165).
Step 9: Protoporphyrinogen IX => Protoporphyrin. Protoporphyrinogen IX + 3 Acceptor <=> Protoporphyrin + 3 Reduced acceptor (R12605, EC 1.3.99.-). Catalysed by protoporphyrinogen IX oxidase: hemJ (J2887_18235).
Step 10: Protoporphyrin <=> Heme. Reaction R00310.

Shikimate pathway, phosphoenolpyruvate + erythrose-4P => chorismate (module M00022, complete in this genome):
Step 1: Phosphoenolpyruvate + D-Erythrose 4-phosphate <=> 2-Dehydro-3-deoxy-D-arabino-heptonate 7-phosphate. Phosphoenolpyruvate + D-Erythrose 4-phosphate + H2O <=> 2-Dehydro-3-deoxy-D-arabino-heptonate 7-phosphate + Orthophosphate (R01826, EC 2.5.1.54). Catalysed by 3-deoxy-7-phosphoheptulonate synthase: J2887_02495.
Step 2: 2-Dehydro-3-deoxy-D-arabino-heptonate 7-phosphate <=> 3-Dehydroquinate. 2-Dehydro-3-deoxy-D-arabino-heptonate 7-phosphate <=> 3-Dehydroquinate + Orthophosphate (R03083, EC 4.2.3.4). Catalysed by 3-dehydroquinate synthase: aroB (J2887_17210).
Step 3: 3-Dehydroquinate <=> 3-Dehydroshikimate. 3-Dehydroquinate <=> 3-Dehydroshikimate + H2O (R03084, EC 4.2.1.10). Catalysed by 3-dehydroquinate dehydratase II: aroQ (J2887_02760).
Step 4: 3-Dehydroshikimate <=> Shikimate. Shikimate + NADP+ <=> 3-Dehydroshikimate + NADPH + H+ (R02413, EC 1.1.1.25). Catalysed by shikimate dehydrogenase: aroE (J2887_20530).
Step 5: Shikimate <=> Shikimate 3-phosphate. Reaction R02412.
Step 6: Shikimate 3-phosphate <=> 5-O-(1-Carboxyvinyl)-3-phosphoshikimate. Reaction R03460.
Step 7: 5-O-(1-Carboxyvinyl)-3-phosphoshikimate <=> Chorismate. 5-O-(1-Carboxyvinyl)-3-phosphoshikimate <=> Chorismate + Orthophosphate (R01714, EC 4.2.3.5). Catalysed by chorismate synthase: aroC (J2887_10825).

Leucine biosynthesis, 2-oxoisovalerate => 2-oxoisocaproate (module M00432, complete in this genome):
Step 1: 3-Methyl-2-oxobutanoic acid + Acetyl-CoA <=> alpha-Isopropylmalate. alpha-Isopropylmalate + CoA <=> Acetyl-CoA + 3-Methyl-2-oxobutanoic acid + H2O (R01213, EC 2.3.3.13). Catalysed by 2-isopropylmalate synthase: J2887_09170.
Step 2: alpha-Isopropylmalate <=> (2R,3S)-3-Isopropylmalate. alpha-Isopropylmalate <=> 2-Isopropylmaleate + H2O (R03968, EC 4.2.1.33). Catalysed by 3-isopropylmalate/(R)-2-methylmalate dehydratase large subunit: leuC (J2887_10805); 3-isopropylmalate/(R)-2-methylmalate dehydratase small subunit: leuD (J2887_10800). Then: (2R,3S)-3-Isopropylmalate <=> 2-Isopropylmaleate + H2O (R04001, EC 4.2.1.33). Catalysed by 3-isopropylmalate/(R)-2-methylmalate dehydratase large subunit: leuC; 3-isopropylmalate/(R)-2-methylmalate dehydratase small subunit: leuD.
Step 3: (2R,3S)-3-Isopropylmalate => 4-Methyl-2-oxopentanoate. (2R,3S)-3-Isopropylmalate + NAD+ <=> (2S)-2-Isopropyl-3-oxosuccinate + NADH + H+ (R04426, EC 1.1.1.85). Catalysed by 3-isopropylmalate dehydrogenase: leuB (J2887_10795). Then: 4-Methyl-2-oxopentanoate + CO2 <=> (2S)-2-Isopropyl-3-oxosuccinate (R01652). Non-enzymatic.

C5 isoprenoid biosynthesis, non-mevalonate pathway (module M00096, partly present):
Step 1: D-Glyceraldehyde 3-phosphate + Pyruvate <=> 1-Deoxy-D-xylulose 5-phosphate. Pyruvate + D-Glyceraldehyde 3-phosphate <=> 1-Deoxy-D-xylulose 5-phosphate + CO2 (R05636, EC 2.2.1.7). Catalysed by 1-deoxy-D-xylulose-5-phosphate synthase: dxs (J2887_16700).
Step 2: 1-Deoxy-D-xylulose 5-phosphate <=> 2-C-Methyl-D-erythritol 4-phosphate. Reaction R05688.
Step 3: 2-C-Methyl-D-erythritol 4-phosphate <=> 4-(Cytidine 5'-diphospho)-2-C-methyl-D-erythritol. 2-C-Methyl-D-erythritol 4-phosphate + CTP <=> 4-(Cytidine 5'-diphospho)-2-C-methyl-D-erythritol + Diphosphate (R05633, EC 2.7.7.60). Catalysed by 2-C-methyl-D-erythritol 4-phosphate cytidylyltransferase: ispD (J2887_13155).
Step 4: 4-(Cytidine 5'-diphospho)-2-C-methyl-D-erythritol <=> 2-Phospho-4-(cytidine 5'-diphospho)-2-C-methyl-D-erythritol. 4-(Cytidine 5'-diphospho)-2-C-methyl-D-erythritol + ATP <=> 2-Phospho-4-(cytidine 5'-diphospho)-2-C-methyl-D-erythritol + ADP (R05634, EC 2.7.1.148). Catalysed by 4-diphosphocytidyl-2-C-methyl-D-erythritol kinase: ispE (J2887_16235).
Step 5: 2-Phospho-4-(cytidine 5'-diphospho)-2-C-methyl-D-erythritol <=> 2-C-Methyl-D-erythritol 2,4-cyclodiphosphate. 2-Phospho-4-(cytidine 5'-diphospho)-2-C-methyl-D-erythritol <=> 2-C-Methyl-D-erythritol 2,4-cyclodiphosphate + CMP (R05637, EC 4.6.1.12). Catalysed by 2-C-methyl-D-erythritol 2,4-cyclodiphosphate synthase: ispF (J2887_13150).
Step 6: 2-C-Methyl-D-erythritol 2,4-cyclodiphosphate <=> 1-Hydroxy-2-methyl-2-butenyl 4-diphosphate. 2-C-Methyl-D-erythritol 2,4-cyclodiphosphate + 2 Reduced ferredoxin <=> 1-Hydroxy-2-methyl-2-butenyl 4-diphosphate + H2O + 2 Oxidized ferredoxin (R08689, EC 1.17.7.1). Catalysed by (E)-4-hydroxy-3-methylbut-2-enyl-diphosphate synthase: ispG (J2887_12165). Alternatively: 1-Hydroxy-2-methyl-2-butenyl 4-diphosphate + H2O + Oxidized flavodoxin <=> 2-C-Methyl-D-erythritol 2,4-cyclodiphosphate + Reduced flavodoxin (R10859, EC 1.17.7.3). Catalysed by (E)-4-hydroxy-3-methylbut-2-enyl-diphosphate synthase: ispG.
Step 7: 1-Hydroxy-2-methyl-2-butenyl 4-diphosphate <=> Isopentenyl diphosphate. 1-Hydroxy-2-methyl-2-butenyl 4-diphosphate + 2 Reduced ferredoxin + 2 H+ <=> Isopentenyl diphosphate + 2 Oxidized ferredoxin + H2O (R05884, EC 1.17.7.4). Catalysed by 4-hydroxy-3-methylbut-2-en-1-yl diphosphate reductase: ispH (J2887_17025).
Step 8: Isopentenyl diphosphate <=> Dimethylallyl diphosphate. Reaction R01123.

Lysine biosynthesis, DAP aminotransferase pathway, aspartate => lysine (module M00527, partly present):
Step 1: L-Aspartate <=> 4-Phospho-L-aspartate. ATP + L-Aspartate <=> ADP + 4-Phospho-L-aspartate (R00480, EC 2.7.2.4). Catalysed by aspartate kinase: J2887_19785.
Step 2: 4-Phospho-L-aspartate <=> L-Aspartate 4-semialdehyde. L-Aspartate 4-semialdehyde + Orthophosphate + NADP+ <=> 4-Phospho-L-aspartate + NADPH + H+ (R02291, EC 1.2.1.11). Catalysed by aspartate-semialdehyde dehydrogenase: asd (J2887_10790).
Step 3: L-Aspartate 4-semialdehyde <=> (2S,4S)-4-Hydroxy-2,3,4,5-tetrahydrodipicolinate. Reaction R10147.
Step 4: (2S,4S)-4-Hydroxy-2,3,4,5-tetrahydrodipicolinate <=> 2,3,4,5-Tetrahydrodipicolinate. 2,3,4,5-Tetrahydrodipicolinate + NAD+ + H2O <=> (2S,4S)-4-Hydroxy-2,3,4,5-tetrahydrodipicolinate + NADH + H+ (R04198, EC 1.17.1.8). Catalysed by 4-hydroxy-tetrahydrodipicolinate reductase: dapB (J2887_03000). Alternatively: 2,3,4,5-Tetrahydrodipicolinate + NADP+ + H2O <=> (2S,4S)-4-Hydroxy-2,3,4,5-tetrahydrodipicolinate + NADPH + H+ (R04199, EC 1.17.1.8). Catalysed by 4-hydroxy-tetrahydrodipicolinate reductase: dapB.
Step 5: 2,3,4,5-Tetrahydrodipicolinate <=> LL-2,6-Diaminoheptanedioate. Reaction R07613.
Step 6: LL-2,6-Diaminoheptanedioate <=> meso-2,6-Diaminoheptanedioate (R02735, EC 5.1.1.7). Catalysed by diaminopimelate epimerase: dapF (J2887_01320).
Step 7: meso-2,6-Diaminoheptanedioate <=> L-Lysine. meso-2,6-Diaminoheptanedioate <=> L-Lysine + CO2 (R00451, EC 4.1.1.20). Catalysed by diaminopimelate decarboxylase: lysA (J2887_01315).

Siroheme biosynthesis, glutamyl-tRNA => siroheme (module M00846, partly present):
Step 1: L-Glutamyl-tRNA(Glu) <=> (S)-4-Amino-5-oxopentanoate. Reaction R04109.
Step 2: (S)-4-Amino-5-oxopentanoate <=> 5-Aminolevulinate. Reaction R02272 (hemL), as in step 3 of module M00121.
Step 3: 5-Aminolevulinate <=> Porphobilinogen. Reaction R00036 (hemB), as in step 4 of module M00121.
Step 4: Porphobilinogen <=> Hydroxymethylbilane. Reaction R00084 (hemC), as in step 5 of module M00121.
Step 5: Hydroxymethylbilane <=> Uroporphyrinogen III. Reaction R03165.
Step 6: Uroporphyrinogen III <=> Precorrin 2. 2 S-Adenosyl-L-methionine + Uroporphyrinogen III <=> 2 S-Adenosyl-L-homocysteine + Precorrin 2 (R03194, EC 2.1.1.107). Catalysed by uroporphyrin-III C-methyltransferase / precorrin-2 dehydrogenase / sirohydrochlorin ferrochelatase: cobA (J2887_10710); uroporphyrin-III C-methyltransferase: cobA (J2887_04475).
Step 7: Precorrin 2 <=> Sirohydrochlorin. Precorrin 2 + NAD+ <=> Sirohydrochlorin + NADH + H+ (R03947, EC 1.3.1.76). Catalysed by uroporphyrin-III C-methyltransferase / precorrin-2 dehydrogenase / sirohydrochlorin ferrochelatase: cobA.
Step 8: Sirohydrochlorin <=> Siroheme. Siroheme + 2 H+ <=> Fe2+ + Sirohydrochlorin (R02864, EC 4.99.1.4). Catalysed by uroporphyrin-III C-methyltransferase / precorrin-2 dehydrogenase / sirohydrochlorin ferrochelatase: cobA.

Ornithine-ammonia cycle (module M00978, partly present):
Step 1: Ammonia <=> L-Glutamine. ATP + L-Glutamate + Ammonia <=> ADP + Orthophosphate + L-Glutamine (R00253, EC 6.3.1.2). Catalysed by glutamine synthetase: glnA (J2887_17495).
Step 2: L-Glutamine <=> Carbamoyl phosphate. 2 ATP + L-Glutamine + HCO3- + H2O <=> 2 ADP + Orthophosphate + L-Glutamate + Carbamoyl phosphate (R00575, EC 6.3.5.5). Catalysed by carbamoyl-phosphate synthase large subunit: carB (J2887_03010), carB (J2887_11250); carbamoyl-phosphate synthase small subunit: carA (J2887_03005).
Step 3: Carbamoyl phosphate <=> L-Citrulline. Carbamoyl phosphate + L-Ornithine <=> Orthophosphate + L-Citrulline (R01398, EC 2.1.3.3). Catalysed by ornithine carbamoyltransferase: argF (J2887_16005).
Step 4: L-Citrulline <=> N-(L-Arginino)succinate. Reaction R01954.
Step 5: N-(L-Arginino)succinate <=> L-Arginine. N-(L-Arginino)succinate <=> Fumarate + L-Arginine (R01086, EC 4.3.2.1). Catalysed by argininosuccinate lyase: argH (J2887_01295).
Step 6: L-Arginine <=> CO2 + Ammonia. Reaction R13308.

C10-C20 isoprenoid biosynthesis, bacteria (module M00364, partly present):
Step 1: Dimethylallyl diphosphate + Isopentenyl diphosphate <=> Geranyl diphosphate. Dimethylallyl diphosphate + Isopentenyl diphosphate <=> Diphosphate + Geranyl diphosphate (R01658, EC 2.5.1.1). Catalysed by geranylgeranyl diphosphate synthase, type II: ispA (J2887_16695).
Step 2: Geranyl diphosphate + Isopentenyl diphosphate <=> trans,trans-Farnesyl diphosphate. Geranyl diphosphate + Isopentenyl diphosphate <=> Diphosphate + trans,trans-Farnesyl diphosphate (R02003, EC 2.5.1.10). Catalysed by geranylgeranyl diphosphate synthase, type II: ispA.
Step 3: trans,trans-Farnesyl diphosphate + Isopentenyl diphosphate <=> Geranylgeranyl diphosphate. trans,trans-Farnesyl diphosphate + Isopentenyl diphosphate <=> Diphosphate + Geranylgeranyl diphosphate (R02061, EC 2.5.1.29). Catalysed by geranylgeranyl diphosphate synthase, type II: ispA.

Further reactions:
* 3-Oxo-OPC8-CoA <=> OPC6-CoA. OPC6-CoA + Acetyl-CoA <=> CoA + 3-Oxo-OPC8-CoA (R07891, EC 2.3.1.16). Catalysed by acetyl-CoA acyltransferase: fadA (J2887_12010).
* 3-Oxo-OPC6-CoA <=> OPC4-CoA. OPC4-CoA + Acetyl-CoA <=> CoA + 3-Oxo-OPC6-CoA (R07895, EC 2.3.1.16). Catalysed by acetyl-CoA acyltransferase: fadA.
* 3-Oxo-OPC4-CoA <=> (+)-7-Isojasmonic acid CoA. (+)-7-Isojasmonic acid CoA + Acetyl-CoA <=> CoA + 3-Oxo-OPC4-CoA (R07899, EC 2.3.1.16). Catalysed by acetyl-CoA acyltransferase: fadA.
* Acetyl-CoA <=> Acetoacetyl-CoA. 2 Acetyl-CoA <=> CoA + Acetoacetyl-CoA (R00238, EC 2.3.1.16). Catalysed by acetyl-CoA acyltransferase: fadA.
* Glycolate + Oxygen <=> Glyoxylate + Hydrogen peroxide (R00475, EC 1.1.3.15). Catalysed by glycolate dehydrogenase FAD-binding subunit: glcE (J2887_03300); glycolate dehydrogenase iron-sulfur subunit: glcF (J2887_03305).
* Glycine <=> L-Serine. 5,10-Methylenetetrahydrofolate + Glycine + H2O <=> Tetrahydrofolate + L-Serine (R00945, EC 2.1.2.1). Catalysed by glycine hydroxymethyltransferase: J2887_00985.
* Glycine <=> Ammonia. Glycine + Tetrahydrofolate + NAD+ <=> 5,10-Methylenetetrahydrofolate + Ammonia + CO2 + NADH + H+ (R01221, EC 1.4.1.27). Catalysed by glycine cleavage system H protein: gcvH (J2887_17330).
* GTP <=> 2,5-Diamino-6-(5-phospho-D-ribosylamino)pyrimidin-4(3H)-one. GTP + 4 H2O <=> Formate + 2,5-Diamino-6-(5-phospho-D-ribosylamino)pyrimidin-4(3H)-one + 2 Orthophosphate (R00425, EC 3.5.4.25). Catalysed by GTP cyclohydrolase II: ribA (J2887_16705); 3,4-dihydroxy 2-butanone 4-phosphate synthase / GTP cyclohydrolase II: ribB (J2887_17130).
* 2,5-Diamino-6-(5-phospho-D-ribosylamino)pyrimidin-4(3H)-one <=> 5-Amino-6-(5'-phosphoribosylamino)uracil. 2,5-Diamino-6-(5-phospho-D-ribosylamino)pyrimidin-4(3H)-one + H2O <=> 5-Amino-6-(5'-phosphoribosylamino)uracil + Ammonia (R03459, EC 3.5.4.26). Catalysed by diaminohydroxyphosphoribosylaminopyrimidine deaminase / 5-amino-6-(5-phosphoribosylamino)uracil reductase: ribD (J2887_17135).
* 5-Amino-6-(5'-phosphoribosylamino)uracil <=> 5-Amino-6-(5'-phospho-D-ribitylamino)uracil. 5-Amino-6-(5'-phospho-D-ribitylamino)uracil + NADP+ <=> 5-Amino-6-(5'-phosphoribosylamino)uracil + NADPH + H+ (R03458, EC 1.1.1.193). Catalysed by diaminohydroxyphosphoribosylaminopyrimidine deaminase / 5-amino-6-(5-phosphoribosylamino)uracil reductase: ribD.
* D-Ribulose 5-phosphate <=> L-3,4-Dihydroxybutan-2-one 4-phosphate. D-Ribulose 5-phosphate <=> L-3,4-Dihydroxybutan-2-one 4-phosphate + Formate (R07281, EC 4.1.99.12). Catalysed by 3,4-dihydroxy 2-butanone 4-phosphate synthase / GTP cyclohydrolase II: ribB.
* 5-Amino-6-(1-D-ribitylamino)uracil + L-3,4-Dihydroxybutan-2-one 4-phosphate <=> 6,7-Dimethyl-8-(D-ribityl)lumazine. 5-Amino-6-(1-D-ribitylamino)uracil + L-3,4-Dihydroxybutan-2-one 4-phosphate <=> 6,7-Dimethyl-8-(D-ribityl)lumazine + 2 H2O + Orthophosphate (R04457, EC 2.5.1.78). Catalysed by 6,7-dimethyl-8-ribityllumazine synthase: ribE (J2887_17125).
* Demethylmenaquinol <=> Menaquinol. Demethylmenaquinol + S-Adenosyl-L-methionine <=> Menaquinol + S-Adenosyl-L-homocysteine (R09736, EC 2.1.1.163). Catalysed by demethylmenaquinone methyltransferase / 2-methoxy-6-polyprenyl-1,4-benzoquinol methylase: ubiE.
* D-Mannose 6-phosphate <=> D-Mannose 1-phosphate (R01818, EC 5.4.2.8). Catalysed by phosphomannomutase: J2887_01140.
* Anthraniloyl-CoA <=> 2-Methylquinolin-4-ol. Anthraniloyl-CoA + 2 Malonyl-CoA <=> 2-Methylquinolin-4-ol + 3 CO2 + 3 CoA (R12049, EC 2.3.1.-). Catalysed by acyl carrier protein: acpP (J2887_08665).
* Indoleglycerol phosphate <=> Indole. Indoleglycerol phosphate <=> Indole + D-Glyceraldehyde 3-phosphate (R02340, EC 4.2.1.20). Catalysed by tryptophan synthase alpha chain: trpA (J2887_10765).
* Acetyl-CoA + Oxaloacetate <=> Citrate. Citrate + CoA <=> Acetyl-CoA + H2O + Oxaloacetate (R00351, EC 2.3.3.1, 2.3.3.5). Catalysed by citrate synthase: gltA (J2887_11995); 2-methylcitrate synthase: prpC (J2887_11265).
* Citrate <=> cis-Aconitate. Citrate <=> cis-Aconitate + H2O (R01325, EC 4.2.1.3). Catalysed by aconitate hydratase A / 2-methylisocitrate dehydratase: acnA (J2887_18940).
* cis-Aconitate <=> Isocitrate. Isocitrate <=> cis-Aconitate + H2O (R01900, EC 4.2.1.3). Catalysed by aconitate hydratase A / 2-methylisocitrate dehydratase: acnA.
* 1-(2-Carboxyphenylamino)-1-deoxy-D-ribulose 5-phosphate <=> Indoleglycerol phosphate. 1-(2-Carboxyphenylamino)-1-deoxy-D-ribulose 5-phosphate <=> Indoleglycerol phosphate + CO2 + H2O (R03508, EC 4.1.1.48). Catalysed by indole-3-glycerol phosphate synthase: trpC (J2887_02280).
* Indoleglycerol phosphate <=> L-Tryptophan. L-Serine + Indoleglycerol phosphate <=> L-Tryptophan + D-Glyceraldehyde 3-phosphate + H2O (R02722, EC 4.2.1.20). Catalysed by tryptophan synthase alpha chain: trpA.
* 3-Methyl-2-oxobutanoic acid <=> 2-Dehydropantoate. 5,10-Methylenetetrahydrofolate + 3-Methyl-2-oxobutanoic acid + H2O <=> Tetrahydrofolate + 2-Dehydropantoate (R01226, EC 2.1.2.11). Catalysed by 3-methyl-2-oxobutanoate hydroxymethyltransferase: panB (J2887_12560), panB (J2887_18330).
* L-Aspartate <=> beta-Alanine. L-Aspartate <=> beta-Alanine + CO2 (R00489, EC 4.1.1.15). Catalysed by glutamate decarboxylase: panP (J2887_01950).
